Pathway: 2-Oxocarboxylic acid metabolism - Anastrepha obliqua (West Indian fruit fly)
KEGG pathway aoq01210
Organism: Anastrepha obliqua (West Indian fruit fly) (Eukaryotes > Animals > Insects > Diptera)
Genes are placed on KEGG's reference pathway by orthology. The organism may not use every step.
Only part of this genome's gene assignments is listed here.
Class: Pathway map

2-Oxocarboxylic acids, also called 2-oxo acids and alpha-keto acids, are the most elementary set of metabolites that includes pyruvate (2-oxopropanoate), 2-oxobutanoate, oxaloacetate (2-oxosuccinate) and 2-oxoglutarate. This diagram illustrates the architecture of chain extension and modification reaction modules for 2-oxocarboxylic acids. The chain extension module RM001 is a tricarboxylic pathway where acetyl-CoA derived carbon is used to extend the chain length by one. The chain modification modules RM002 (including RM032) and RM033, together with a reductive amination step (RC00006 or RC00036), generate basic and branched-chain amino acids, respectively. The modification module RM030 is used in the biosynthesis of glucosinolates, a class of plant secondary metabolites, for conversion to oxime followed by addition of thio-glucose moiety. Furthermore, the chain extension from 2-oxoadipate to 2-oxosuberate is followed by coenzyme B biosynthesis in methonogenic archaea.

Citrate cycle, first carbon oxidation, oxaloacetate => 2-oxoglutarate (module M00010, complete in this genome):
1. Oxaloacetate + Acetyl-CoA => Citrate. Citrate + CoA <=> Acetyl-CoA + H2O + Oxaloacetate (R00351, EC 2.3.3.1). Catalysed by citrate synthase: 129246037.
2. Citrate => Isocitrate. Citrate <=> cis-Aconitate + H2O (R01325, EC 4.2.1.3). Catalysed by aconitate hydratase: 129235992. Then: Isocitrate <=> cis-Aconitate + H2O (R01900, EC 4.2.1.3). Catalysed by aconitate hydratase: 129235992. Alternatively: Citrate <=> Isocitrate (R01324, EC 4.2.1.3). Catalysed by aconitate hydratase: 129235992.
3. Isocitrate => 2-Oxoglutarate. Isocitrate + NADP+ <=> Oxalosuccinate + NADPH + H+ (R01899, EC 1.1.1.42). Catalysed by isocitrate dehydrogenase: Idh (129241508). Then: Oxalosuccinate <=> 2-Oxoglutarate + CO2 (R00268, EC 1.1.1.42). Catalysed by isocitrate dehydrogenase: Idh. Alternatively: Isocitrate + NADP+ <=> 2-Oxoglutarate + CO2 + NADPH + H+ (R00267, EC 1.1.1.42). Catalysed by isocitrate dehydrogenase: Idh.

Further reactions:
3-Methyl-2-oxobutanoic acid <=> L-Valine. L-Valine + 2-Oxoglutarate <=> 3-Methyl-2-oxobutanoic acid + L-Glutamate (R01214, EC 2.6.1.42). Catalysed by branched-chain amino acid aminotransferase: Bcat (129238045).
(S)-3-Methyl-2-oxopentanoic acid <=> L-Isoleucine. L-Isoleucine + 2-Oxoglutarate <=> (S)-3-Methyl-2-oxopentanoic acid + L-Glutamate (R02199, EC 2.6.1.42). Catalysed by branched-chain amino acid aminotransferase: Bcat.
N-Acetylornithine => L-Ornithine. N-Acetylornithine + H2O <=> Acetate + L-Ornithine (R00669, EC 3.5.1.14). Catalysed by aminoacylase: 129238567.
2-Oxoglutarate <=> L-Glutamate. L-Alanine + 2-Oxoglutarate <=> Pyruvate + L-Glutamate (R00258, EC 2.6.1.2). Catalysed by alanine transaminase: 129237461.
Links 2-Oxoglutarate + L-Phenylalanine and L-Glutamate + Phenylpyruvate. L-Phenylalanine + 2-Oxoglutarate <=> Phenylpyruvate + L-Glutamate (R00694, EC 2.6.1.1). Catalysed by aspartate aminotransferase, cytoplasmic: Got1 (129241266); aspartate aminotransferase, mitochondrial: 129246897, 129249448.
Links 2-Oxoglutarate + L-Tyrosine and L-Glutamate + 3-(4-Hydroxyphenyl)pyruvate. L-Tyrosine + 2-Oxoglutarate <=> 3-(4-Hydroxyphenyl)pyruvate + L-Glutamate (R00734, EC 2.6.1.1). Catalysed by aspartate aminotransferase, cytoplasmic: Got1; aspartate aminotransferase, mitochondrial: 129246897, 129249448.
2-Oxoglutarate => Succinyl-CoA. 2-Oxoglutarate + CoA + NAD+ <=> Succinyl-CoA + CO2 + NADH + H+ (R08549, EC 1.2.1.105). Catalysed by 2-oxoglutarate dehydrogenase E1 component: Nc73EF (129240550); dihydrolipoyl dehydrogenase: 129241305; 2-oxoglutarate dehydrogenase E2 component (dihydrolipoamide succinyltransferase): 129253027.
2-Oxoadipate => Glutaryl-CoA. 2-Oxoadipate + CoA + NAD+ <=> Glutaryl-CoA + CO2 + NADH + H+ (R01933, EC 1.2.1.-). Catalysed by dihydrolipoyl dehydrogenase: 129241305; 2-oxoglutarate dehydrogenase E2 component (dihydrolipoamide succinyltransferase): 129253027; 2-oxoadipate dehydrogenase E1 component: 129235334.
Pyruvate => Acetyl-CoA. Pyruvate + CoA + NAD+ <=> Acetyl-CoA + CO2 + NADH + H+ (R00209, EC 1.2.1.104). Catalysed by pyruvate dehydrogenase E1 component subunit alpha: 129237400, 129237401; pyruvate dehydrogenase E1 component subunit beta: Pdhb (129235690); dihydrolipoyl dehydrogenase: 129241305; pyruvate dehydrogenase E2 component (dihydrolipoyllysine-residue acetyltransferase): muc (129249324).
3-Methyl-2-oxobutanoic acid => 2-Methylpropanoyl-CoA. 3-Methyl-2-oxobutanoic acid + CoA + NAD+ <=> 2-Methylpropanoyl-CoA + CO2 + NADH + H+ (R01210, EC 1.2.1.25). Catalysed by 2-oxoisovalerate dehydrogenase E1 component subunit alpha: BckdhA (129249199); 2-oxoisovalerate dehydrogenase E1 component subunit beta: BckdhB (129247742); dihydrolipoyl dehydrogenase: 129241305; 2-oxoisovalerate dehydrogenase E2 component (dihydrolipoyl transacylase): Dbct (129239060).
2-Oxobutanoate <=> (S)-2-Aminobutanoate. (S)-2-Aminobutanoate + 2-Oxoglutarate <=> 2-Oxobutanoate + L-Glutamate (R10991, EC 2.6.1.42). Catalysed by branched-chain amino acid aminotransferase: Bcat.
2-Oxobutanoate <=> (S)-2-Aminobutanoate. L-Alanine + 2-Oxobutanoate <=> Pyruvate + (S)-2-Aminobutanoate (R10992, EC 2.6.1.44). Catalysed by alanine-glyoxylate transaminase / (R)-3-amino-2-methylpropionate-pyruvate transaminase: 129240970.
(S)-3-Methyl-2-oxopentanoic acid => (S)-2-Methylbutanoyl-CoA. (S)-3-Methyl-2-oxopentanoic acid + CoA + NAD+ <=> (S)-2-Methylbutanoyl-CoA + CO2 + NADH + H+ (R03171, EC 1.2.1.25). Catalysed by 2-oxoisovalerate dehydrogenase E1 component subunit alpha: BckdhA; 2-oxoisovalerate dehydrogenase E1 component subunit beta: BckdhB; dihydrolipoyl dehydrogenase: 129241305; 2-oxoisovalerate dehydrogenase E2 component (dihydrolipoyl transacylase): Dbct.
Oxaloacetate <=> L-Aspartate. L-Aspartate + 2-Oxoglutarate <=> Oxaloacetate + L-Glutamate (R00355, EC 2.6.1.1). Catalysed by aspartate aminotransferase, cytoplasmic: Got1; aspartate aminotransferase, mitochondrial: 129246897, 129249448.
4-Methyl-2-oxopentanoate <=> L-Leucine. L-Leucine + 2-Oxoglutarate <=> 4-Methyl-2-oxopentanoate + L-Glutamate (R01090, EC 2.6.1.42). Catalysed by branched-chain amino acid aminotransferase: Bcat.
4-Methyl-2-oxopentanoate => 3-Methylbutanoyl-CoA. 4-Methyl-2-oxopentanoate + CoA + NAD+ <=> 3-Methylbutanoyl-CoA + CO2 + NADH + H+ (R01651, EC 1.2.1.25). Catalysed by 2-oxoisovalerate dehydrogenase E1 component subunit alpha: BckdhA; 2-oxoisovalerate dehydrogenase E1 component subunit beta: BckdhB; dihydrolipoyl dehydrogenase: 129241305; 2-oxoisovalerate dehydrogenase E2 component (dihydrolipoyl transacylase): Dbct.
L-Alanine <=> Pyruvate. L-Alanine + Glyoxylate <=> Pyruvate + Glycine (R00369, EC 2.6.1.44). Catalysed by alanine-glyoxylate transaminase / (R)-3-amino-2-methylpropionate-pyruvate transaminase: 129240970; alanine-glyoxylate transaminase / serine-glyoxylate transaminase / serine-pyruvate transaminase: Agxt (129245189).
Links 2-Oxo-5-methylthiopentanoic acid and Homomethionine. 2-Oxo-5-methylthiopentanoic acid + L-Amino acid <=> Homomethionine + 2-Oxo acid (R08622, EC 2.6.1.-). Catalysed by branched-chain amino acid aminotransferase: Bcat.
Links 2-Oxo-6-methylthiohexanoic acid and Dihomomethionine. 2-Oxo-6-methylthiohexanoic acid + L-Amino acid <=> Dihomomethionine + 2-Oxo acid (R08626, EC 2.6.1.-). Catalysed by branched-chain amino acid aminotransferase: Bcat.

Modules complete in this genome:
Citrate cycle, first carbon oxidation, oxaloacetate => 2-oxoglutarate (M00010)
Citrate cycle, second carbon oxidation, 2-oxoglutarate => oxaloacetate (M00011)
Pyruvate oxidation, pyruvate => acetyl-CoA (M00307)
